Aflatoxin biosynthesis in Pseudomonas aeruginosa NCGM2.S1
Subsystem of Path2Models BMID000000142717, a genome-scale metabolic model of Pseudomonas aeruginosa NCGM2.S1. It holds 1 reaction and 5 genes.
The model assigns no subsystems; reactions are grouped by the KEGG pathway of their KEGG reaction, so a group may be only a fragment of its pathway. Arrows are two-way because the pipeline did not curate directions.

reaction | equation | compartment | EC | gene rule | PMID
MNXR358_i: Acetyl-CoA:carbon-dioxide ligase (ADP-forming) | H(+) + malonyl-CoA(5-) + ADP + phosphate <-> acetyl-CoA(4-) + ATP + bicarbonate | intracellular | 6.4.1.2 | NCGM2_0680 or NCGM2_0681 or NCGM2_4235 or NCGM2_4770 or NCGM2_5702 | -